# Cardiolipin Biosynthesis CL(i-14:0/i-15:0/a-21:0/i-16:0) (SMP0062701, PW063656)

Organism: Homo sapiens
Category: Disease

## Steps
1. NADH + Dihydroxyacetone phosphate + Hydrogen Ion => NAD + Glycerol 3-phosphate; catalyst: Glycerol-3-phosphate dehydrogenase [NAD(+)], cytoplasmic (GPD1)
2. Isotetradecanoyl-CoA + Glycerol 3-phosphate => Coenzyme A + LPA(i-14:0/0:0); catalyst: Glycerol-3-phosphate acyltransferase 1, mitochondrial (GPAM)
3. LPA(i-14:0/0:0) + Isopentadecanoyl-CoA => Coenzyme A + PA(i-14:0/i-15:0); catalyst: 1-acyl-sn-glycerol-3-phosphate acyltransferase epsilon (AGPAT5)
4. Cytidine triphosphate + PA(i-14:0/i-15:0) => CDP-DG(i-14:0/i-15:0) + Pyrophosphate; catalyst: Phosphatidate cytidylyltransferase 2 (CDS2); EC 2.7.7.41
5. CDP-DG(i-14:0/i-15:0) + Glycerol 3-phosphate => PGP(i-14:0/i-15:0) + Cytidine monophosphate; catalyst: CDP-diacylglycerol--glycerol-3-phosphate 3-phosphatidyltransferase, mitochondrial (PGS1); EC 2.7.8.5
6. PGP(i-14:0/i-15:0) + Water => PG(i-14:0/i-15:0) + Phosphate; catalyst: Phosphatidylglycerophosphatase and protein-tyrosine phosphatase 1 (PTPMT1)
7. PG(i-14:0/i-15:0) + CDP-DG(a-21:0/i-16:0) => Cytidine monophosphate + CL(i-14:0/i-15:0/a-21:0/i-16:0); catalyst: Cardiolipin synthase (CRLS1)

## Linked pathways
Glycolysis via Dihydroxyacetone phosphate

## Proteins
Phosphatidate cytidylyltransferase 2 (CDS2, O95674); Cardiolipin synthase (CRLS1, Q9UJA2); CDP-diacylglycerol--glycerol-3-phosphate 3-phosphatidyltransferase, mitochondrial (PGS1, Q32NB8); Glycerol-3-phosphate acyltransferase 1, mitochondrial (GPAM, Q9HCL2); Glycerol-3-phosphate dehydrogenase [NAD(+)], cytoplasmic (GPD1, P21695); Phosphatidylglycerophosphatase and protein-tyrosine phosphatase 1 (PTPMT1, Q8WUK0); 1-acyl-sn-glycerol-3-phosphate acyltransferase epsilon (AGPAT5, Q9NUQ2)

## Metabolites
CDP-DG(a-21:0/i-16:0); CDP-DG(i-14:0/i-15:0); CL(i-14:0/i-15:0/a-21:0/i-16:0); Coenzyme A; Cytidine monophosphate; Cytidine triphosphate; Dihydroxyacetone phosphate; Glycerol 3-phosphate; Hydrogen Ion; Isopentadecanoyl-CoA; Isotetradecanoyl-CoA; LPA(i-14:0/0:0); NAD; NADH; PA(i-14:0/i-15:0); PG(i-14:0/i-15:0); PGP(i-14:0/i-15:0); Phosphate; Pyrophosphate; Water

## Description
Cardiolipin (CL) is an important component of the inner mitochondrial membrane where it constitutes about 20% of the total lipid composition. It is essential for the optimal function of numerous enzymes that are involved in mitochondrial energy metabolism. (Wikipedia) Cardiolipin biosynthesis occurs mainly in the mitochondria, but there also exists an alternative synthesis route for CDP-diacylglycerol that takes place in the endoplasmic reticulum. This second route may supplement this pathway. All membrane-localized enzymes are coloured dark green in the image. First, dihydroxyacetone phosphate (or glycerone phosphate) from glycolysis is used by the cytosolic enzyme glycerol-3-phosphate dehydrogenase [NAD(+)] to synthesize sn-glycerol 3-phosphate. Second, the mitochondrial outer membrane enzyme glycerol-3-phosphate acyltransferase esterifies an acyl-group to the sn-1 position of sn-glycerol 3-phosphate to form 1-acyl-sn-glycerol 3-phosphate (lysophosphatidic acid or LPA). Third, the enzyme 1-acyl-sn-glycerol-3-phosphate acyltransferase converts LPA into phosphatidic acid (PA or 1,2-diacyl-sn-glycerol 3-phosphate) by esterifying an acyl-group to the sn-2 position of the glycerol backbone. PA is then transferred to the inner mitochondrial membrane to continue cardiolipin synthesis. Fourth, magnesium-dependent phosphatidate cytidylyltransferase catalyzes the conversion of PA into CDP-diacylglycerol. Fifth, CDP-diacylglycerol--glycerol-3-phosphate 3-phosphatidyltransferase synthesizes phosphatidylglycerophosphate (PGP). Sixth, phosphatidylglycerophosphatase and protein-tyrosine phosphatase dephosphorylates PGP to form phosphatidylglycerol (PG). Last, cardiolipin synthase catalyzes the synthesis of cardiolipin by transferring a phosphatidyl group from a second CDP-diacylglycerol to PG. It requires a divalent metal cation cofactor. Newly synthesized cardiolipins undergo remodeling, a process carried out by the enzyme tafazzin. A mutated tafazzin gene disrupts this post-synthetic remodeling and causes Barth syndrome (BTHS), an X-linked human disease (PMID: 16973164). BTHS patients seem to lack acyl specificity and consequently, many potential cardiolipin species can exist (PMID: 16226238).

## References
PMID 16678169, PMID 21173190, PMID 22409430, PMID 18238778, PMID 16460752, PMID 24549054, PMID 7772607, PMID 14702039, PMID 17974005